AGORA2 Escherichia coli O127 H6 str E2348 69: Purine synthesis
Organism: Escherichia coli O127 H6 str E2348 69
13 reactions and 13 genes.

1. adenylsuccinate lyase, EC 4.3.2.2
   N6-(1,2-Dicarboxyethyl)-AMP ⇌ AMP + Fumarate  (cytosol)
   Genes: E2348C_RS06770

2. adenylosuccinate lyase, EC 4.3.2.2
   (S)-2-[5-Amino-1-(5-phospho-D-ribosyl)imidazole-4-carboxamido]succinate ⇌ 5-Amino-1-(5-Phospho-D-ribosyl)imidazole-4-carboxamide + Fumarate  (cytosol)
   Genes: E2348C_RS06770

3. Phosphoribosylaminoimidazolecarboxamide Formyltransferase, EC 2.1.2.3
   10-Formyltetrahydrofolate + 5-Amino-1-(5-Phospho-D-ribosyl)imidazole-4-carboxamide ⇌ 5-Formamido-1-(5-phospho-D-ribosyl)imidazole-4-carboxamide + 5,6,7,8-Tetrahydrofolate  (cytosol)
   Genes: 574521.7.4413_12.peg

4. IMP Cyclohydrolase, EC 2.1.2.3, 3.5.4.10
   Water + IMP ⇌ 5-Formamido-1-(5-phospho-D-ribosyl)imidazole-4-carboxamide  (cytosol)
   Genes: 574521.7.4413_12.peg

5. Glutamine Phosphoribosyldiphosphate Amidotransferase, EC 2.4.2.14
   L-glutamine + Water + 5-Phospho-alpha-D-ribose 1-diphosphate → L-glutamate + Diphosphate + 5-Phospho-beta-D-ribosylamine  (cytosol)
   Genes: 574521.7.2516.peg

6. phosphoribosylglycinamide synthetase, EC 6.3.4.13
   ATP + Glycine + 5-Phospho-beta-D-ribosylamine → ADP + N1-(5-Phospho-D-ribosyl)glycinamide + proton + hydrogenphosphate  (cytosol)
   Genes: 574521.7.4412.peg

7. phosphoribosylglycinamide formyltransferase, irreversible, EC 2.1.2.2
   10-Formyltetrahydrofolate + N1-(5-Phospho-D-ribosyl)glycinamide → N2-Formyl-N1-(5-phospho-D-ribosyl)glycinamide + proton + 5,6,7,8-Tetrahydrofolate  (cytosol)
   Genes: 574521.7.2019_4.peg or 574521.7.2774_3.peg

8. Phosphoribosylformylglycinamidine Synthase, EC 6.3.5.3
   ATP + N2-Formyl-N1-(5-phospho-D-ribosyl)glycinamide + L-glutamine + Water → ADP + 2-(Formamido)-N1-(5-phospho-D-ribosyl)acetamidine + L-glutamate + proton + hydrogenphosphate  (cytosol)
   Genes: 574521.7.2876_5_6.peg or 574521.7.2876_5_6.peg

9. phosphoribosylaminoimidazole synthase, EC 6.3.3.1
   ATP + 2-(Formamido)-N1-(5-phospho-D-ribosyl)acetamidine → ADP + 5-amino-1-(5-phospho-D-ribosyl)imidazole + 2 proton + hydrogenphosphate  (cytosol)
   Genes: 574521.7.2773_8.peg

10. Phosphoribosylaminoimidazole carboxylase, EC 4.1.1.21
   5-amino-1-(5-phospho-D-ribosyl)imidazole + ATP + Bicarbonate → 5-amino-1-(5-phospho-D-ribosyl)imidazole-4-carboxylate + ADP + proton + hydrogenphosphate  (cytosol)
   Genes: 574521.7.487_9.peg or 574521.7.488_22.peg

11. phosphoribosylaminoimidazolesuccinocarboxamide synthase, EC 6.3.2.6
   5-amino-1-(5-phospho-D-ribosyl)imidazole-4-carboxylate + L-aspartate + ATP → (S)-2-[5-Amino-1-(5-phospho-D-ribosyl)imidazole-4-carboxamido]succinate + ADP + proton + hydrogenphosphate  (cytosol)
   Genes: 574521.7.2760_10.peg

12. GAR transformylase-T, EC 2.1.2.-
   ATP + Formate + N1-(5-Phospho-D-ribosyl)glycinamide → ADP + N2-Formyl-N1-(5-phospho-D-ribosyl)glycinamide + proton + hydrogenphosphate  (cytosol)
   Genes: E2348C_RS10555

13. Insosine Kinase, EC 2.7.1.73
   ATP + Inosine → ADP + proton + IMP  (cytosol)
   Genes: E2348C_RS02160